A KEGG organism pathway
Organism: Chryseobacterium sp. D764 (Prokaryotes > Bacteria > Bacteroidota > Chryseobacterium)
Genes are placed on KEGG's reference pathway by orthology. The organism may not use every step.
Only part of this genome's gene assignments is listed here.

Reactions:
L-Tyrosine <=> 3-(4-Hydroxyphenyl)pyruvate. L-Tyrosine + 2-Oxoglutarate <=> 3-(4-Hydroxyphenyl)pyruvate + L-Glutamate (R00734, EC 2.6.1.9). Catalysed by histidinol-phosphate aminotransferase: hisC (KYG33_03090).

This pathway is Novobiocin biosynthesis - Chryseobacterium sp. D764.
KEGG pathway chrd00401
Class: Metabolism > Biosynthesis of other secondary metabolites
